AGORA2 Escherichia coli O104 H4 str 11 02030: Nitrogen metabolism
Organism: Escherichia coli O104 H4 str 11 02030
7 reactions and 6 genes.

- Cyanate + Water -> Carbamate in the cytosol. carbamate hydro-lyase (EC 4.2.1.104), encoded by WP_000616241.1 or BAE56_RS18100.
- Carbamate + 2 proton <-> Carbon dioxide + Ammonium in the cytosol. carbamate hydro-lyase (EC 4.2.1.104), encoded by WP_000616241.1 or BAE56_RS18100.
- Cyanate + proton + Bicarbonate <-> Carbamate + Carbon dioxide in the cytosol. Cyanate C-N-lyase, encoded by BAE56_RS18100 or WP_000616241.1.
- Water + Nicotinamide adenine dinucleotide + Ammonium <-> 2 proton + Hydroxylamine + Nicotinamide adenine dinucleotide - reduced in the cytosol. NADH:hydroxylamine oxidoreductase, encoded by WP_000458817.1 or BAE56_RS21490.
- Nicotinamide adenine dinucleotide - reduced + 2 Nitric oxide + 2 O2 -> proton + Nicotinamide adenine dinucleotide + 2 Nitrate in the cytosol. nitric oxide dioxygenase (EC 1.14.12.17), encoded by 1240768.3.864_88.peg.
- Nicotinamide adenine dinucleotide phosphate - reduced + 2 Nitric oxide + 2 O2 -> proton + Nicotinamide adenine dinucleotide phosphate + 2 Nitrate in the cytosol. nitric oxide dioxygenase (EC 1.14.12.17), encoded by 1240768.3.864_88.peg.
- Water + 2 proton + (-)-Ureidoglycolate -> Carbon dioxide + glyoxylate + 2 Ammonium in the cytosol. Ureidoglycolate hydrolase (EC 3.5.3.19), encoded by BAE56_RS18925.